AGORA 1.03 Bacteroides sp. 20_3: ROS detoxification
Organism: Bacteroides sp. 20_3
3 reactions and 7 genes.

1. Superoxide Dismutase (SPODM), EC 1.15.1.1
   2 H+ + 2 superoxide → Hydrogen peroxide + O2  (cytosol)
   Genes: 469591.4.peg.2565

2. hydrogen peroxide reductase (thioredoxin) (THIORDXi), EC 1.11.1.15, 1.11.1.16
   Hydrogen peroxide + Reduced thioredoxin → 2 H2O + Oxidized thioredoxin  (cytosol)
   Genes: 469591.4.peg.1581 or 469591.4.peg.1868 or 469591.4.peg.1922 or 469591.4.peg.3663 or 469591.4.peg.535

3. Hydrogen-Peroxide:Hydrogen-Peroxide Oxidoreductase Ec:1.11.1.6 (r0010)
   2 Hydrogen peroxide → 2 H2O + O2  (cytosol)
   Genes: 469591.4.peg.1544

Genes: 469591.4.peg.2565, 469591.4.peg.1581, 469591.4.peg.1868, 469591.4.peg.1922, 469591.4.peg.3663, 469591.4.peg.535, 469591.4.peg.1544